One subsystem of 1496.5983.PATRIC.KEGGprot.bhi (csbl/cdifficile_diet_interactions), a genome-scale metabolic model of an organism or community that the file does not name: 4 reactions and 4 genes.
The model file names no subsystems; reactions are grouped by the subsystem or pathway that their identifiers have in BiGG, VMH, KEGG or MetaCyc, so a group may be only a fragment of its pathway.
Gene identifiers with a prefix, such as cdf:CD630_04420, appear to be sequence matches in KEGG and can belong to other species.

- 2,5-Diaminohexanoate + H2O + NAD <=> 2-Amino-5-oxohexanoate + NADH + NH3 + H+ in the cytosol. 2,5-Diaminohexanoate:NAD+ oxidoreductase (deaminating) (EC 1.4.1.12), encoded by cdf:CD630_04420.
- H2O + NADP + 2,5-Diaminohexanoate <=> NADPH + NH3 + H+ + 2-Amino-5-oxohexanoate in the cytosol. 2,5-Diaminohexanoate:NADP+ oxidoreductase (deaminating) (EC 1.4.1.12), encoded by cdf:CD630_04420.
- L-Lysine <=> L-beta-Lysine in the cytosol. L-Lysine 2,3-aminomutase (EC 5.4.3.2), encoded by tli:Tlie_1391.
- Butyryl-CoA + Acetoacetate <=> Butyrate + Acetoacetyl-CoA in the cytosol. Butanoyl-CoA:acetoacetate CoA-transferase (EC 2.8.3.9), encoded by cdc:CD196_2518 or cdf:CD630_26780.

Genes: cdf:CD630_04420, tli:Tlie_1391, cdc:CD196_2518, cdf:CD630_26780

Subsystem: Lysine degradation